filtered-Reactions.tbl (DriesClose/Validation-PaRMMoSaHN): starch degradation III
Organism: an organism or community that the file does not name
8 reactions and 3 genes.

1. D-Ribose 1,5-phosphomutase, EC 5.4.2.7, 2.7.5.6
   Ribose 1-phosphate <=> ribose-5-phosphate  (cytosol)
   Genes: BCPNCO_10615 or BCPNCO_11940

2. alpha-D-Hexose 1-phosphate 1,6-phosphomutase, EC 5.4.2.2, 2.7.5.1
   alpha-D-Hexose 1-phosphate <=> alpha-D-Hexose 6-phosphate  (cytosol)
   Genes: BCPNCO_11940

3. 1,4-alpha-D-Glucan:orthophosphate alpha-D-glucosyltransferase, EC 2.4.1.1
   Phosphate + Starch => Glucose-1-phosphate + Amylose  (cytosol)
   Genes: BCPNCO_08605

4. alpha-D-Glucose 1-phosphate 1,6-phosphomutase, EC 5.4.2.2, 2.7.5.1
   Glucose-1-phosphate <=> D-glucose-6-phosphate  (cytosol)
   Genes: BCPNCO_11940

5. glycogen phosphorylase, EC 2.4.1.1
   Phosphate + branching glycogen <=> Glucose-1-phosphate + glycogen(n-1)branch  (cytosol)
   Genes: BCPNCO_08605

6. alpha-D-glucose 1,6-phosphomutase, EC 5.4.2.2, 2.7.5.1
   Glucose-1-phosphate <=> beta-D-Glucose 6-phosphate  (cytosol)
   Genes: BCPNCO_11940

7. D-Ribose 1,5-phosphomutase, EC 5.4.2.7, 2.7.5.6
   Ribose 1-phosphate <=> alpha-D-Ribose 5-phosphate  (cytosol)
   Genes: BCPNCO_10615 or BCPNCO_11940

8. R06185, EC 2.4.1.1
   Phosphate + Dextrin => Glucose-1-phosphate + Amylose  (cytosol)
   Genes: BCPNCO_08605